A KEGG organism pathway
Organism: Pasteurella multocida subsp. multocida Pm70 (Prokaryotes > Bacteria > other Gammaproteobacteria > Pasteurella)
Derived from the reference map by orthology, which does not show that the pathway is active here.

[Reaction sequence 1]
(1) L-Glutamate => L-Glutamyl-tRNA(Glu). tRNA(Glu) + L-Glutamate + ATP <=> L-Glutamyl-tRNA(Glu) + Diphosphate + AMP (R05578, EC 6.1.1.17). Catalysed by glutamyl-tRNA synthetase: gltX_2 (PM1115).
(2) L-Glutamyl-tRNA(Glu) => (S)-4-Amino-5-oxopentanoate. L-Glutamyl-tRNA(Glu) + NADPH + H+ <=> (S)-4-Amino-5-oxopentanoate + tRNA(Glu) + NADP+ (R04109, EC 1.2.1.70). Catalysed by glutamyl-tRNA reductase: gltX_1 (PM0684).
(3) (S)-4-Amino-5-oxopentanoate => 5-Aminolevulinate. 5-Aminolevulinate <=> (S)-4-Amino-5-oxopentanoate (R02272, EC 5.4.3.8). Catalysed by glutamate-1-semialdehyde 2,1-aminomutase: hemL (PM0462).
(4) 5-Aminolevulinate => Porphobilinogen. 2 5-Aminolevulinate <=> Porphobilinogen + 2 H2O (R00036, EC 4.2.1.24). Catalysed by porphobilinogen synthase: hemB (PM1692).
(5) Porphobilinogen => Hydroxymethylbilane. 4 Porphobilinogen + H2O <=> Hydroxymethylbilane + 4 Ammonia (R00084, EC 2.5.1.61). Catalysed by hydroxymethylbilane synthase: pbg (PM1812).
(6) Hydroxymethylbilane => Uroporphyrinogen III. Hydroxymethylbilane <=> Uroporphyrinogen III + H2O (R03165, EC 4.2.1.75). Catalysed by uroporphyrinogen-III synthase: hemX (PM1813).
(7) Uroporphyrinogen III => Coproporphyrinogen III. Uroporphyrinogen III <=> Coproporphyrinogen III + 4 CO2 (R03197, EC 4.1.1.37). Catalysed by uroporphyrinogen decarboxylase: uroD (PM1734).
(8) Coproporphyrinogen III => Protoporphyrinogen IX. Coproporphyrinogen III + 2 S-Adenosyl-L-methionine <=> Protoporphyrinogen IX + 2 CO2 + 2 L-Methionine + 2 5'-Deoxyadenosine (R06895, EC 1.3.98.3). Catalysed by oxygen-independent coproporphyrinogen III oxidase: hemN (PM1833).
(9) Protoporphyrinogen IX => Protoporphyrin. Protoporphyrinogen IX + 3 Quinone <=> Protoporphyrin + 3 Hydroquinone (R09489, EC 1.3.5.3). Catalysed by menaquinone-dependent protoporphyrinogen oxidase: PM1499.
(10) Protoporphyrin => Heme. Protoporphyrin + Fe2+ <=> Heme + 2 H+ (R00310, EC 4.98.1.1). Catalysed by protoporphyrin/coproporphyrin ferrochelatase: hemH (PM0789).

[Reaction sequence 2]
(1) Malonyl-[acyl-carrier protein] => Malonyl-[acp] methyl ester. S-Adenosyl-L-methionine + Malonyl-[acyl-carrier protein] <=> S-Adenosyl-L-homocysteine + Malonyl-[acp] methyl ester (R09543, EC 2.1.1.197). Catalysed by malonyl-CoA O-methyltransferase: bioC (PM1903).
(2) Malonyl-[acp] methyl ester => 3-Ketoglutaryl-[acp] methyl ester. Malonyl-[acp] methyl ester + Malonyl-[acyl-carrier protein] <=> 3-Ketoglutaryl-[acp] methyl ester + CO2 + Acyl-carrier protein (R10115, EC 2.3.1.41). Catalysed by 3-oxoacyl-[acyl-carrier-protein] synthase I: fabB (PM0339).
(3) 3-Ketoglutaryl-[acp] methyl ester => 3-Hydroxyglutaryl-[acp] methyl ester. 3-Ketoglutaryl-[acp] methyl ester + NADPH + H+ <=> 3-Hydroxyglutaryl-[acp] methyl ester + NADP+ (R10116, EC 1.1.1.100). Catalysed by 3-oxoacyl-[acyl-carrier protein] reductase: fabG (PM1916).
(4) 3-Hydroxyglutaryl-[acp] methyl ester => Enoylglutaryl-[acp] methyl ester. 3-Hydroxyglutaryl-[acp] methyl ester <=> Enoylglutaryl-[acp] methyl ester + H2O (R10117, EC 4.2.1.59). Catalysed by 3-hydroxyacyl-[acyl-carrier-protein] dehydratase: fabZ (PM1995).
(5) Enoylglutaryl-[acp] methyl ester => Glutaryl-[acp] methyl ester. Enoylglutaryl-[acp] methyl ester + NADPH + H+ <=> Glutaryl-[acp] methyl ester + NADP+ (R10118, EC 1.3.1.10). Catalysed by enoyl-[acyl-carrier protein] reductase I: fabI (PM0182).
(6) Glutaryl-[acp] methyl ester => 3-Ketopimeloyl-[acp] methyl ester. Glutaryl-[acp] methyl ester + Malonyl-[acyl-carrier protein] <=> 3-Ketopimeloyl-[acp] methyl ester + CO2 + Acyl-carrier protein (R10119, EC 2.3.1.41). Catalysed by 3-oxoacyl-[acyl-carrier-protein] synthase I: fabB.
(7) 3-Ketopimeloyl-[acp] methyl ester => 3-Hydroxypimeloyl-[acp] methyl ester. 3-Ketopimeloyl-[acp] methyl ester + NADPH + H+ <=> 3-Hydroxypimeloyl-[acp] methyl ester + NADP+ (R10120, EC 1.1.1.100). Catalysed by 3-oxoacyl-[acyl-carrier protein] reductase: fabG.
(8) 3-Hydroxypimeloyl-[acp] methyl ester => Enoylpimeloyl-[acp] methyl ester. 3-Hydroxypimeloyl-[acp] methyl ester <=> Enoylpimeloyl-[acp] methyl ester + H2O (R10121, EC 4.2.1.59). Catalysed by 3-hydroxyacyl-[acyl-carrier-protein] dehydratase: fabZ.
(9) Enoylpimeloyl-[acp] methyl ester => Pimeloyl-[acyl-carrier protein] methyl ester. Enoylpimeloyl-[acp] methyl ester + NADPH + H+ <=> Pimeloyl-[acyl-carrier protein] methyl ester + NADP+ (R10122, EC 1.3.1.10). Catalysed by enoyl-[acyl-carrier protein] reductase I: fabI.
(10) Pimeloyl-[acyl-carrier protein] methyl ester => Pimeloyl-[acyl-carrier protein]. Pimeloyl-[acyl-carrier protein] methyl ester + H2O <=> Pimeloyl-[acyl-carrier protein] + Methanol (R09725, EC 3.1.1.85). Catalysed by pimeloyl-[acyl-carrier protein] methyl ester esterase: PM1902.

[Reaction sequence 3]
(1) GTP => 2,5-Diamino-6-(5-phospho-D-ribosylamino)pyrimidin-4(3H)-one. GTP + 4 H2O <=> Formate + 2,5-Diamino-6-(5-phospho-D-ribosylamino)pyrimidin-4(3H)-one + 2 Orthophosphate (R00425, EC 3.5.4.25). Catalysed by GTP cyclohydrolase II: ribA (PM0677).
(2) 2,5-Diamino-6-(5-phospho-D-ribosylamino)pyrimidin-4(3H)-one => 5-Amino-6-(5'-phosphoribosylamino)uracil. 2,5-Diamino-6-(5-phospho-D-ribosylamino)pyrimidin-4(3H)-one + H2O <=> 5-Amino-6-(5'-phosphoribosylamino)uracil + Ammonia (R03459, EC 3.5.4.26). Catalysed by diaminohydroxyphosphoribosylaminopyrimidine deaminase / 5-amino-6-(5-phosphoribosylamino)uracil reductase: ribD (PM0749).
(3) 5-Amino-6-(5'-phosphoribosylamino)uracil => 5-Amino-6-(5'-phospho-D-ribitylamino)uracil. 5-Amino-6-(5'-phospho-D-ribitylamino)uracil + NADP+ <=> 5-Amino-6-(5'-phosphoribosylamino)uracil + NADPH + H+ (R03458, EC 1.1.1.193). Catalysed by diaminohydroxyphosphoribosylaminopyrimidine deaminase / 5-amino-6-(5-phosphoribosylamino)uracil reductase: ribD.
(4) 5-Amino-6-(5'-phospho-D-ribitylamino)uracil => 5-Amino-6-(1-D-ribitylamino)uracil. 5-Amino-6-(5'-phospho-D-ribitylamino)uracil + H2O <=> 5-Amino-6-(1-D-ribitylamino)uracil + Orthophosphate (R07280, EC 3.1.3.104). Catalysed by FMN hydrolase / 5-amino-6-(5-phospho-D-ribitylamino)uracil phosphatase: PM1700.
(5) New starting compound: D-Ribulose 5-phosphate => L-3,4-Dihydroxybutan-2-one 4-phosphate. D-Ribulose 5-phosphate <=> L-3,4-Dihydroxybutan-2-one 4-phosphate + Formate (R07281, EC 4.1.99.12). Catalysed by 3,4-dihydroxy 2-butanone 4-phosphate synthase: ribB (PM1385).
(6) 5-Amino-6-(1-D-ribitylamino)uracil + L-3,4-Dihydroxybutan-2-one 4-phosphate => 6,7-Dimethyl-8-(D-ribityl)lumazine. 5-Amino-6-(1-D-ribitylamino)uracil + L-3,4-Dihydroxybutan-2-one 4-phosphate <=> 6,7-Dimethyl-8-(D-ribityl)lumazine + 2 H2O + Orthophosphate (R04457, EC 2.5.1.78). Catalysed by 6,7-dimethyl-8-ribityllumazine synthase: ribH (PM0731).
(7) 6,7-Dimethyl-8-(D-ribityl)lumazine => Riboflavin. 2 6,7-Dimethyl-8-(D-ribityl)lumazine <=> Riboflavin + 5-Amino-6-(1-D-ribitylamino)uracil (R00066, EC 2.5.1.9). Catalysed by riboflavin synthase: ribE (PM0650).
(8) Riboflavin => FMN. ATP + Riboflavin <=> ADP + FMN (R00549, EC 2.7.1.26). Catalysed by riboflavin kinase / FMN adenylyltransferase: ribF (PM1661).
(9) FMN => FAD. ATP + FMN <=> Diphosphate + FAD (R00161, EC 2.7.7.2). Catalysed by riboflavin kinase / FMN adenylyltransferase: ribF.

[Reaction sequence 4]
(1) Chorismate <=> Isochorismate (R01717, EC 5.4.4.2). Catalysed by menaquinone-specific isochorismate synthase: menF (PM0053).
(2) Isochorismate => 2-Succinyl-5-enolpyruvyl-6-hydroxy-3-cyclohexene-1-carboxylate. Isochorismate + 2-Oxoglutarate <=> 2-Succinyl-5-enolpyruvyl-6-hydroxy-3-cyclohexene-1-carboxylate + CO2 (R08165, EC 2.2.1.9). Catalysed by 2-succinyl-5-enolpyruvyl-6-hydroxy-3-cyclohexene-1-carboxylate synthase: menD (PM0054).
(3) 2-Succinyl-5-enolpyruvyl-6-hydroxy-3-cyclohexene-1-carboxylate => (1R,6R)-6-Hydroxy-2-succinylcyclohexa-2,4-diene-1-carboxylate. 2-Succinyl-5-enolpyruvyl-6-hydroxy-3-cyclohexene-1-carboxylate <=> (1R,6R)-6-Hydroxy-2-succinylcyclohexa-2,4-diene-1-carboxylate + Pyruvate (R08166, EC 4.2.99.20). Catalysed by 2-succinyl-6-hydroxy-2,4-cyclohexadiene-1-carboxylate synthase: PM0055.
(4) (1R,6R)-6-Hydroxy-2-succinylcyclohexa-2,4-diene-1-carboxylate => 2-Succinylbenzoate. 2-Succinylbenzoate + H2O <=> (1R,6R)-6-Hydroxy-2-succinylcyclohexa-2,4-diene-1-carboxylate (R04031, EC 4.2.1.113). Catalysed by o-succinylbenzoate synthase: menC (PM1094).
(5) 2-Succinylbenzoate => 2-Succinylbenzoyl-CoA. ATP + 2-Succinylbenzoate + CoA <=> AMP + Diphosphate + 2-Succinylbenzoyl-CoA (R04030, EC 6.2.1.26). Catalysed by o-succinylbenzoate---CoA ligase: menE (PM0357).
(6) 2-Succinylbenzoyl-CoA => 1,4-Dihydroxy-2-naphthoyl-CoA. 2-Succinylbenzoyl-CoA <=> 1,4-Dihydroxy-2-naphthoyl-CoA + H2O (R07263, EC 4.1.3.36). Catalysed by naphthoate synthase: menB (PM1096).
(7) 1,4-Dihydroxy-2-naphthoyl-CoA => 1,4-Dihydroxy-2-naphthoate. 1,4-Dihydroxy-2-naphthoyl-CoA + H2O <=> 1,4-Dihydroxy-2-naphthoate + CoA (R07262, EC 3.1.2.28). Catalysed by 1,4-dihydroxy-2-naphthoyl-CoA hydrolase: PM0788.
(8) 1,4-Dihydroxy-2-naphthoate + all-trans-Polyprenyl diphosphate => Demethylmenaquinol. all-trans-Polyprenyl diphosphate + 1,4-Dihydroxy-2-naphthoate <=> Demethylmenaquinol + Diphosphate + CO2 (R10757, EC 2.5.1.74). Catalysed by 1,4-dihydroxy-2-naphthoate polyprenyltransferase: menA (PM1169).
(9) Demethylmenaquinol => Menaquinol. Demethylmenaquinol + S-Adenosyl-L-methionine <=> Menaquinol + S-Adenosyl-L-homocysteine (R09736, EC 2.1.1.163). Catalysed by demethylmenaquinone methyltransferase / 2-methoxy-6-polyprenyl-1,4-benzoquinol methylase: ubiE (PM1686).

[Reaction sequence 5]
(1) Chorismate <=> 4-Hydroxybenzoate. 4-Hydroxybenzoate + Pyruvate <=> Chorismate (R01302, EC 4.1.3.40). Catalysed by chorismate lyase: PM0918.
(2) 4-Hydroxybenzoate + all-trans-Polyprenyl diphosphate => 4-Hydroxy-3-polyprenylbenzoate. all-trans-Polyprenyl diphosphate + 4-Hydroxybenzoate <=> 4-Hydroxy-3-polyprenylbenzoate + Diphosphate (R05000, EC 2.5.1.39). Catalysed by 4-hydroxybenzoate polyprenyltransferase: ubiA (PM1751).
(3) 4-Hydroxy-3-polyprenylbenzoate => 2-Polyprenylphenol. 2-Polyprenylphenol + CO2 <=> 4-Hydroxy-3-polyprenylbenzoate (R04985, EC 4.1.1.98). Catalysed by 4-hydroxy-3-polyprenylbenzoate decarboxylase: PM0218; flavin prenyltransferase: ubiX (PM0700).
(4) 2-Polyprenylphenol => 2-Polyprenyl-6-hydroxyphenol. 2-Polyprenylphenol + NADPH + H+ + Oxygen <=> 2-Polyprenyl-6-hydroxyphenol + NADP+ + H2O (R08768, EC 1.14.13.240). Catalysed by 2-polyprenylphenol 6-hydroxylase: visC (PM1726).
(5) 2-Polyprenyl-6-hydroxyphenol => 2-Polyprenyl-6-methoxyphenol. 2-Polyprenyl-6-hydroxyphenol + S-Adenosyl-L-methionine <=> 2-Polyprenyl-6-methoxyphenol + S-Adenosyl-L-homocysteine (R08769, EC 2.1.1.222). Catalysed by 2-polyprenyl-6-hydroxyphenyl methylase / 3-demethylubiquinone-9 3-methyltransferase: ubiG (PM0840).
(6) 2-Polyprenyl-6-methoxyphenol => 2-Methoxy-6-all-trans-polyprenyl-1,4-benzoquinol. 2-Polyprenyl-6-methoxyphenol + Oxygen <=> 2-Methoxy-6-all-trans-polyprenyl-1,4-benzoquinol + H2O (R12658, EC 1.14.13.-). Catalysed by 2-octaprenyl-6-methoxyphenol hydroxylase: PM1725.
(7) 2-Methoxy-6-all-trans-polyprenyl-1,4-benzoquinol => 5-Methoxy-2-methyl-3-(all-trans-polyprenyl)benzene-1,4-diol. S-Adenosyl-L-methionine + 2-Methoxy-6-all-trans-polyprenyl-1,4-benzoquinol <=> S-Adenosyl-L-homocysteine + 5-Methoxy-2-methyl-3-(all-trans-polyprenyl)benzene-1,4-diol (R09737, EC 2.1.1.201). Catalysed by demethylmenaquinone methyltransferase / 2-methoxy-6-polyprenyl-1,4-benzoquinol methylase: ubiE.
(8) 5-Methoxy-2-methyl-3-(all-trans-polyprenyl)benzene-1,4-diol => 3-Demethylubiquinol. 5-Methoxy-2-methyl-3-(all-trans-polyprenyl)benzene-1,4-diol + Reduced acceptor + Oxygen <=> 3-Demethylubiquinol + Acceptor + H2O (R12067, EC 1.14.99.60). Catalysed by 3-demethoxyubiquinol 3-hydroxylase: PM1002.
(9) 3-Demethylubiquinol => Ubiquinol. S-Adenosyl-L-methionine + 3-Demethylubiquinol <=> S-Adenosyl-L-homocysteine + Ubiquinol (R12657, EC 2.1.1.64). Catalysed by 2-polyprenyl-6-hydroxyphenyl methylase / 3-demethylubiquinone-9 3-methyltransferase: ubiG.

[Reaction sequence 6 (genes listed for only part of it)]
(1) GTP => Formamidopyrimidine nucleoside triphosphate. GTP + H2O <=> Formamidopyrimidine nucleoside triphosphate (R00428, EC 3.5.4.16). Catalysed by GTP cyclohydrolase IA: folE (PM0693).
(2) Formamidopyrimidine nucleoside triphosphate => 2,5-Diaminopyrimidine nucleoside triphosphate. Formamidopyrimidine nucleoside triphosphate + H2O <=> 2,5-Diaminopyrimidine nucleoside triphosphate + Formate (R05046, EC 3.5.4.16). Catalysed by GTP cyclohydrolase IA: folE.
(3) 2,5-Diaminopyrimidine nucleoside triphosphate <=> 2,5-Diamino-6-(5'-triphosphoryl-3',4'-trihydroxy-2'-oxopentyl)-amino-4-oxopyrimidine (R05048, EC 3.5.4.16). Catalysed by GTP cyclohydrolase IA: folE.
(4) 2,5-Diamino-6-(5'-triphosphoryl-3',4'-trihydroxy-2'-oxopentyl)-amino-4-oxopyrimidine => 7,8-Dihydroneopterin 3'-triphosphate. 7,8-Dihydroneopterin 3'-triphosphate + H2O <=> 2,5-Diamino-6-(5'-triphosphoryl-3',4'-trihydroxy-2'-oxopentyl)-amino-4-oxopyrimidine (R04639, EC 3.5.4.16). Catalysed by GTP cyclohydrolase IA: folE.
(5) 7,8-Dihydroneopterin 3'-triphosphate => Dihydroneopterin phosphate. 7,8-Dihydroneopterin 3'-triphosphate + H2O <=> Dihydroneopterin phosphate + Diphosphate (R04638, EC 3.6.1.67). Catalysed by dihydroneopterin triphosphate diphosphatase: ntpA (PM0981).
(6) Dihydroneopterin phosphate => 7,8-Dihydroneopterin. Reaction R04621. No gene is listed for this step.
(7) 7,8-Dihydroneopterin => 6-(Hydroxymethyl)-7,8-dihydropterin. 7,8-Dihydroneopterin <=> Glycolaldehyde + 6-(Hydroxymethyl)-7,8-dihydropterin (R03504, EC 4.1.2.25). Catalysed by 7,8-dihydroneopterin aldolase/epimerase/oxygenase: folB (PM1697).
(8) 6-(Hydroxymethyl)-7,8-dihydropterin => 6-Hydroxymethyl-7,8-dihydropterin diphosphate. ATP + 6-(Hydroxymethyl)-7,8-dihydropterin <=> AMP + 6-Hydroxymethyl-7,8-dihydropterin diphosphate (R03503, EC 2.7.6.3). Catalysed by 2-amino-4-hydroxy-6-hydroxymethyldihydropteridine diphosphokinase: folK (PM0865).
(9) From the product of step 7: 6-(Hydroxymethyl)-7,8-dihydropterin => Dihydropteroate. 6-(Hydroxymethyl)-7,8-dihydropterin + 4-Aminobenzoate <=> Dihydropteroate + H2O (R03066, EC 2.5.1.15). Catalysed by dihydropteroate synthase: folP (PM0439).
(10) From the product of step 8: 6-Hydroxymethyl-7,8-dihydropterin diphosphate => Dihydropteroate. 6-Hydroxymethyl-7,8-dihydropterin diphosphate + 4-Aminobenzoate <=> Diphosphate + Dihydropteroate (R03067, EC 2.5.1.15). Catalysed by dihydropteroate synthase: folP.
(11) Dihydropteroate => Dihydrofolate. ATP + Dihydropteroate + L-Glutamate <=> ADP + Orthophosphate + Dihydrofolate (R02237, EC 6.3.2.12, 6.3.2.17). Catalysed by dihydrofolate synthase / folylpolyglutamate synthase: folC (PM0635).
(12) Dihydrofolate <=> Tetrahydrofolate. Tetrahydrofolate + NAD+ <=> Dihydrofolate + NADH + H+ (R00936, EC 1.5.1.3). Catalysed by dihydrofolate reductase: folA (PM1893). Alternatively: Tetrahydrofolate + NADP+ <=> Dihydrofolate + NADPH + H+ (R00939, EC 1.5.1.3). Catalysed by dihydrofolate reductase: folA.

[Reaction sequence 7]
(1) UMP <=> UDP. ATP + UMP <=> ADP + UDP (R00158, EC 2.7.4.22). Catalysed by uridylate kinase: pyrH (PM1986).
(2) UDP <=> UTP. ATP + UDP <=> ADP + UTP (R00156, EC 2.7.4.6). Catalysed by nucleoside-diphosphate kinase: ndk (PM1028).
(3) UTP => CTP. ATP + UTP + Ammonia <=> ADP + Orthophosphate + CTP (R00571, EC 6.3.4.2). Catalysed by CTP synthase: pyrG (PM1872). Alternatively: ATP + UTP + L-Glutamine + H2O <=> ADP + Orthophosphate + CTP + L-Glutamate (R00573, EC 6.3.4.2). Catalysed by CTP synthase: pyrG.
(4) CTP <=> CDP. ATP + CDP <=> ADP + CTP (R00570, EC 2.7.4.6). Catalysed by nucleoside-diphosphate kinase: ndk.

[Reaction sequence 8]
(1) Pantothenate => D-4'-Phosphopantothenate. ATP + Pantothenate <=> ADP + D-4'-Phosphopantothenate (R03018, EC 2.7.1.33). Catalysed by type I pantothenate kinase: coaA (PM1747).
(2) D-4'-Phosphopantothenate => (R)-4'-Phosphopantothenoyl-L-cysteine. CTP + D-4'-Phosphopantothenate + L-Cysteine <=> CMP + Diphosphate + (R)-4'-Phosphopantothenoyl-L-cysteine (R04231, EC 6.3.2.5). Catalysed by phosphopantothenoylcysteine decarboxylase / phosphopantothenate---cysteine ligase: dfp (PM1153).
(3) (R)-4'-Phosphopantothenoyl-L-cysteine => Pantetheine 4'-phosphate. (R)-4'-Phosphopantothenoyl-L-cysteine <=> Pantetheine 4'-phosphate + CO2 (R03269, EC 4.1.1.36). Catalysed by phosphopantothenoylcysteine decarboxylase / phosphopantothenate---cysteine ligase: dfp.
(4) Pantetheine 4'-phosphate => Dephospho-CoA. ATP + Pantetheine 4'-phosphate <=> Diphosphate + Dephospho-CoA (R03035, EC 2.7.7.3). Catalysed by pantetheine-phosphate adenylyltransferase: kdtB (PM1304).
(5) Dephospho-CoA => CoA. ATP + Dephospho-CoA <=> ADP + CoA (R00130, EC 2.7.1.24). Catalysed by dephospho-CoA kinase: PM0088.

[Reaction sequence 9]
(1) Pimeloyl-[acyl-carrier protein] => 8-Amino-7-oxononanoate. Pimeloyl-[acyl-carrier protein] + L-Alanine <=> 8-Amino-7-oxononanoate + Acyl-carrier protein + CO2 (R10124, EC 2.3.1.47). Catalysed by 8-amino-7-oxononanoate synthase: bioF (PM1901).
(2) New starting compound: Pimeloyl-CoA => 8-Amino-7-oxononanoate. Pimeloyl-CoA + L-Alanine <=> 8-Amino-7-oxononanoate + CoA + CO2 (R03210, EC 2.3.1.47). Catalysed by 8-amino-7-oxononanoate synthase: bioF.
(3) 8-Amino-7-oxononanoate => 7,8-Diaminononanoate. S-Adenosyl-L-methionine + 8-Amino-7-oxononanoate <=> S-Adenosyl-4-methylthio-2-oxobutanoate + 7,8-Diaminononanoate (R03231, EC 2.6.1.62). Catalysed by adenosylmethionine---8-amino-7-oxononanoate aminotransferase: bioA (PM1900).
(4) 7,8-Diaminononanoate => Dethiobiotin. ATP + 7,8-Diaminononanoate + CO2 <=> ADP + Orthophosphate + Dethiobiotin (R03182, EC 6.3.3.3). Catalysed by dethiobiotin synthetase: bioD1 (PM0641), bioD2 (PM1904).
(5) Dethiobiotin => Biotin. Dethiobiotin + Sulfur donor + 2 S-Adenosyl-L-methionine + 2 e- + 2 H+ <=> Biotin + 2 L-Methionine + 2 5'-Deoxyadenosine (R01078, EC 2.8.1.6). Catalysed by biotin synthase: bioB (PM0379).

[Reaction sequence 10]
(1) GTP => (8S)-3',8-Cyclo-7,8-dihydroguanosine 5'-triphosphate. GTP + S-Adenosyl-L-methionine + Reduced acceptor <=> (8S)-3',8-Cyclo-7,8-dihydroguanosine 5'-triphosphate + 5'-Deoxyadenosine + L-Methionine + Acceptor (R09394, EC 4.1.99.22). Catalysed by GTP 3',8-cyclase: moaA (PM0625).
(2) (8S)-3',8-Cyclo-7,8-dihydroguanosine 5'-triphosphate => Precursor Z. (8S)-3',8-Cyclo-7,8-dihydroguanosine 5'-triphosphate + H2O <=> Precursor Z + Diphosphate (R11372, EC 4.6.1.17). Catalysed by cyclic pyranopterin monophosphate synthase: moaC (PM0624).
(3) Precursor Z => Molybdopterin. Precursor Z + 2 Thiocarboxy-[sulfur-carrier protein] <=> Molybdopterin + 2 Sulfur-carrier protein (R09395, EC 2.8.1.12). Catalysed by molybdopterin synthase catalytic subunit: moaE (PM0622).
(4) Molybdopterin => Adenylated molybdopterin. ATP + Molybdopterin <=> Diphosphate + Adenylated molybdopterin (R09726, EC 2.7.7.75). Catalysed by molybdopterin adenylyltransferase: mog (PM2003).
(5) Adenylated molybdopterin => Molybdoenzyme molybdenum cofactor. Adenylated molybdopterin + Molybdate <=> Molybdoenzyme molybdenum cofactor + AMP + H2O (R09735, EC 2.10.1.1). Catalysed by molybdopterin molybdotransferase: moeA (PM0694).

[Reaction sequence 11]
(1) IMP => N6-(1,2-Dicarboxyethyl)-AMP. GTP + IMP + L-Aspartate <=> GDP + Orthophosphate + N6-(1,2-Dicarboxyethyl)-AMP (R01135, EC 6.3.4.4). Catalysed by adenylosuccinate synthase: purA (PM0938).
(2) N6-(1,2-Dicarboxyethyl)-AMP => AMP. N6-(1,2-Dicarboxyethyl)-AMP <=> Fumarate + AMP (R01083, EC 4.3.2.2). Catalysed by adenylosuccinate lyase: purB (PM1851).
(3) AMP => ADP. ATP + AMP <=> 2 ADP (R00127, EC 2.7.4.3). Catalysed by adenylate kinase: adk (PM0284).
(4) ADP => ATP. ATP + NDP <=> ADP + Nucleoside triphosphate (R00331, EC 2.7.4.6). Catalysed by nucleoside-diphosphate kinase: ndk.

[Reaction sequence 12]
(1) Octanoyl-[acp] => [Lipoyl-carrier protein E2]-N6-octanoyl-L-lysine. Octanoyl-[acp] + Lipoyl-carrier protein E2 <=> [Lipoyl-carrier protein E2]-N6-octanoyl-L-lysine + Acyl-carrier protein (R12427, EC 2.3.1.181). Catalysed by lipoyl(octanoyl) transferase: lipB (PM1929).
(2) [Lipoyl-carrier protein E2]-N6-octanoyl-L-lysine => Enzyme N6-(dihydrolipoyl)lysine. [Lipoyl-carrier protein E2]-N6-octanoyl-L-lysine + [Fe-S] cluster scaffold protein carrying a [4Fe-4S]2+ cluster + 2 S-Adenosyl-L-methionine + 2 Reduced [2Fe-2S] ferredoxin + 8 H+ <=> Enzyme N6-(dihydrolipoyl)lysine + [Fe-S] cluster scaffold protein + 2 Hydrogen sulfide + 4 Fe2+ + 2 L-Methionine + 2 5'-Deoxyadenosine + 2 Oxidized [2Fe-2S] ferredoxin (R12423, EC 2.8.1.8). Catalysed by lipoyl synthase: lipA (PM1930).
(3) From the substrate of step 1: Octanoyl-[acp] => [Glycine cleavage system H]-N6-octanoyl-L-lysine. Octanoyl-[acp] + Glycine cleavage system H <=> [Glycine cleavage system H]-N6-octanoyl-L-lysine + Acyl-carrier protein (R12428, EC 2.3.1.181). Catalysed by lipoyl(octanoyl) transferase: lipB.
(4) [Glycine cleavage system H]-N6-octanoyl-L-lysine => Dihydrolipoylprotein. [Glycine cleavage system H]-N6-octanoyl-L-lysine + [Fe-S] cluster scaffold protein carrying a [4Fe-4S]2+ cluster + 2 S-Adenosyl-L-methionine + 2 Reduced [2Fe-2S] ferredoxin + 8 H+ <=> Dihydrolipoylprotein + [Fe-S] cluster scaffold protein + 2 Hydrogen sulfide + 4 Fe2+ + 2 L-Methionine + 2 5'-Deoxyadenosine + 2 Oxidized [2Fe-2S] ferredoxin (R12424, EC 2.8.1.8). Catalysed by lipoyl synthase: lipA.

[Reaction sequence 13 (genes listed for only part of it)]
(1) L-Glutamine => Carbamoyl phosphate. 2 ATP + L-Glutamine + HCO3- + H2O <=> 2 ADP + Orthophosphate + L-Glutamate + Carbamoyl phosphate (R00575, EC 6.3.5.5). Catalysed by carbamoyl-phosphate synthase large subunit: carB (PM1505); carbamoyl-phosphate synthase small subunit: carA (PM1502).
(2) Carbamoyl phosphate => N-Carbamoyl-L-aspartate. Reaction R01397. No gene is listed for this step.
(3) N-Carbamoyl-L-aspartate => (S)-Dihydroorotate. Reaction R01993. No gene is listed for this step.
(4) (S)-Dihydroorotate => Orotate. (S)-Dihydroorotate + Quinone <=> Orotate + Hydroquinone (R01868, EC 1.3.5.2). Catalysed by dihydroorotate dehydrogenase: pyrD (PM0617).
(5) Orotate + 5-Phospho-alpha-D-ribose 1-diphosphate => Orotidine 5'-phosphate. Orotidine 5'-phosphate + Diphosphate <=> Orotate + 5-Phospho-alpha-D-ribose 1-diphosphate (R01870, EC 2.4.2.10). Catalysed by orotate phosphoribosyltransferase: pyrE (PM1877).
(6) Orotidine 5'-phosphate => UMP. Orotidine 5'-phosphate <=> UMP + CO2 (R00965, EC 4.1.1.23). Catalysed by orotidine-5'-phosphate decarboxylase: pyrF (PM0797).

[Reaction sequence 14 (genes listed for only part of it)]
(1) Tetrahydrofolate => 5,10-Methylenetetrahydrofolate. 5,10-Methylenetetrahydrofolate + Glycine + H2O <=> Tetrahydrofolate + L-Serine (R00945, EC 2.1.2.1). Catalysed by glycine hydroxymethyltransferase: glyA (PM0225).
(2) 5,10-Methylenetetrahydrofolate <=> 5,10-Methenyltetrahydrofolate. 5,10-Methylenetetrahydrofolate + NADP+ <=> 5,10-Methenyltetrahydrofolate + NADPH (R01220, EC 1.5.1.5). Catalysed by methylenetetrahydrofolate dehydrogenase (NADP+) / methenyltetrahydrofolate cyclohydrolase: folD (PM1933).
(3) 5,10-Methenyltetrahydrofolate <=> 10-Formyltetrahydrofolate. 5,10-Methenyltetrahydrofolate + H2O <=> 10-Formyltetrahydrofolate + H+ (R01655, EC 3.5.4.9). Catalysed by methylenetetrahydrofolate dehydrogenase (NADP+) / methenyltetrahydrofolate cyclohydrolase: folD.
(4) 10-Formyltetrahydrofolate => Tetrahydrofolate. Reaction R00943. No gene is listed for this step.

[Reaction sequence 15 (genes listed for only part of it)]
(1) Glycine + NAD+ => ADP-5-ethyl-4-methylthiazole-2-carboxylate. Reaction R12026. No gene is listed for this step.
(2) ADP-5-ethyl-4-methylthiazole-2-carboxylate => 2-(2-Carboxy-4-methylthiazol-5-yl)ethyl phosphate. Reaction R10711. No gene is listed for this step.
(3) New starting compound: Aminoimidazole ribotide => 4-Amino-2-methyl-5-(phosphooxymethyl)pyrimidine. Reaction R03472. No gene is listed for this step.
(4) 4-Amino-2-methyl-5-(phosphooxymethyl)pyrimidine => 4-Amino-5-hydroxymethyl-2-methylpyrimidine diphosphate. ATP + 4-Amino-2-methyl-5-(phosphooxymethyl)pyrimidine <=> ADP + 4-Amino-5-hydroxymethyl-2-methylpyrimidine diphosphate (R04509, EC 2.7.4.7). Catalysed by hydroxymethylpyrimidine/phosphomethylpyrimidine kinase: thiD (PM1261).
(5) 4-Amino-5-hydroxymethyl-2-methylpyrimidine diphosphate + 2-(2-Carboxy-4-methylthiazol-5-yl)ethyl phosphate => Thiamin monophosphate. 4-Amino-5-hydroxymethyl-2-methylpyrimidine diphosphate + 2-(2-Carboxy-4-methylthiazol-5-yl)ethyl phosphate <=> Thiamin monophosphate + Diphosphate + CO2 (R10712, EC 2.5.1.3). Catalysed by thiamine-phosphate pyrophosphorylase: thiE (PM1260).
(6) Thiamin monophosphate => Thiamin diphosphate. ATP + Thiamin monophosphate <=> ADP + Thiamin diphosphate (R00617, EC 2.7.4.16). Catalysed by thiamine-monophosphate kinase: thiL (PM0729).

[Further reactions]
Uroporphyrinogen III => Precorrin 2. 2 S-Adenosyl-L-methionine + Uroporphyrinogen III <=> 2 S-Adenosyl-L-homocysteine + Precorrin 2 (R03194, EC 2.1.1.107). Catalysed by uroporphyrin-III C-methyltransferase: PM1814.
Adenylyl-[sulfur-carrier protein] => Thiocarboxy-[sulfur-carrier protein]. [Enzyme]-S-sulfanylcysteine + Adenylyl-[sulfur-carrier protein] + Reduced acceptor <=> AMP + Thiocarboxy-[sulfur-carrier protein] + [Enzyme]-cysteine + Acceptor (R07461, EC 2.8.1.4). Catalysed by tRNA uracil 4-sulfurtransferase: thiI (PM0535).
Coproporphyrin III => Fe-coproporphyrin III. Fe-coproporphyrin III + 2 H+ <=> Coproporphyrin III + Fe2+ (R11329, EC 4.99.1.9). Catalysed by protoporphyrin/coproporphyrin ferrochelatase: hemH.
D-Fructose 6-phosphate => D-Mannose 6-phosphate. D-Mannose 6-phosphate <=> D-Fructose 6-phosphate (R00772, EC 5.3.1.8). Catalysed by mannose-6-phosphate isomerase: pmi (PM0829).
D-Glucose 1-phosphate => UDP-glucose. UTP + D-Glucose 1-phosphate <=> Diphosphate + UDP-glucose (R00289, EC 2.7.7.9). Catalysed by UTP--glucose-1-phosphate uridylyltransferase: galU (PM1289).
UDP-glucose => UDP-glucuronate. UDP-glucose + H2O + 2 NAD+ <=> UDP-glucuronate + 2 NADH + 2 H+ (R00286, EC 1.1.1.22). Catalysed by UDPglucose 6-dehydrogenase: PM0776.
L-Gulonate => L-Gulono-1,4-lactone. L-Gulono-1,4-lactone + H2O <=> L-Gulonate (R02933, EC 3.1.1.17). Catalysed by gluconolactonase: PM1248.
2-Oxo-3-hydroxy-4-phosphobutanoate <=> O-Phospho-4-hydroxy-L-threonine. O-Phospho-4-hydroxy-L-threonine + 2-Oxoglutarate <=> 2-Oxo-3-hydroxy-4-phosphobutanoate + L-Glutamate (R05085, EC 2.6.1.52). Catalysed by phosphoserine aminotransferase: serC (PM0837).
O-Phospho-4-hydroxy-L-threonine => 2-Amino-3-oxo-4-phosphonooxybutyrate. O-Phospho-4-hydroxy-L-threonine + NAD+ <=> 2-Amino-3-oxo-4-phosphonooxybutyrate + NADH + H+ (R05681, EC 1.1.1.262). Catalysed by 4-hydroxythreonine-4-phosphate dehydrogenase: PM1650.
2-Amino-3-oxo-4-phosphonooxybutyrate => 3-Amino-2-oxopropyl phosphate. 2-Amino-3-oxo-4-phosphonooxybutyrate <=> 3-Amino-2-oxopropyl phosphate + CO2 (R07406, EC 1.1.1.262). Catalysed by 4-hydroxythreonine-4-phosphate dehydrogenase: PM1650.
L-Valine <=> 3-Methyl-2-oxobutanoic acid. L-Valine + 2-Oxoglutarate <=> 3-Methyl-2-oxobutanoic acid + L-Glutamate (R01214, EC 2.6.1.42). Catalysed by branched-chain amino acid aminotransferase: ivlE (PM0566).
8-Amino-7-(carboxyamino)nonanoate => Dethiobiotin. 8-Amino-7-(carboxyamino)nonanoate + ATP <=> Dethiobiotin + ADP + Orthophosphate (R12934, EC 6.3.3.3). Catalysed by dethiobiotin synthetase: bioD1, bioD2.
D-Ribose 5-phosphate + D-Glyceraldehyde 3-phosphate + L-Glutamine => Pyridoxal phosphate. D-Ribose 5-phosphate + D-Glyceraldehyde 3-phosphate + L-Glutamine <=> Pyridoxal phosphate + L-Glutamate + 3 H2O + Orthophosphate (R10089, EC 4.3.3.6). Catalysed by pyridoxal 5'-phosphate synthase pdxS subunit: PM1232; pyridoxal 5'-phosphate synthase pdxT subunit: PM1233.
Chorismate => 4-Amino-4-deoxychorismate. Chorismate + L-Glutamine <=> 4-Amino-4-deoxychorismate + L-Glutamate (R01716, EC 2.6.1.85). Catalysed by para-aminobenzoate synthetase component II: trpG_2 (PM1463); para-aminobenzoate synthetase component I: pabB (PM1464).
4-Amino-4-deoxychorismate => 4-Aminobenzoate. 4-Amino-4-deoxychorismate <=> 4-Aminobenzoate + Pyruvate (R05553, EC 4.1.3.38). Catalysed by 4-amino-4-deoxychorismate lyase: PM1465.
Phylloquinone => Phylloquinol. Phylloquinone + NADH + H+ <=> Phylloquinol + NAD+ (R03816, EC 1.6.5.2). Catalysed by NAD(P)H dehydrogenase (quinone): PM0887.
GTP => 7,8-Dihydroneopterin 3'-triphosphate. GTP + H2O <=> 7,8-Dihydroneopterin 3'-triphosphate + Formate (R00424, EC 3.5.4.16). Catalysed by GTP cyclohydrolase IA: folE.
7,8-Dihydroneopterin 3'-triphosphate => 6-Pyruvoyltetrahydropterin. 7,8-Dihydroneopterin 3'-triphosphate <=> 6-Pyruvoyltetrahydropterin + Triphosphate (R04286, EC 4.2.3.12). Catalysed by 6-pyruvoyltetrahydropterin/6-carboxytetrahydropterin synthase: PM0185.
4-Methyl-5-(2-phosphooxyethyl)thiazole + 4-Amino-5-hydroxymethyl-2-methylpyrimidine diphosphate => Thiamin monophosphate. 4-Amino-5-hydroxymethyl-2-methylpyrimidine diphosphate + 4-Methyl-5-(2-phosphooxyethyl)thiazole <=> Diphosphate + Thiamin monophosphate (R03223, EC 2.5.1.3). Catalysed by thiamine-phosphate pyrophosphorylase: thiE.
Menaquinone => Menaquinol. Menaquinone + H+ + NADH <=> Menaquinol + NAD+ (R02964, EC 1.6.5.2). Catalysed by NAD(P)H dehydrogenase (quinone): PM0887.
NAD+ => NADP+. ATP + NAD+ <=> ADP + NADP+ (R00104, EC 2.7.1.23). Catalysed by NAD+ kinase: PM0333.
Dihydrofolate <=> Folate. Dihydrofolate + NAD+ <=> Folate + NADH + H+ (R02235, EC 1.5.1.3). Catalysed by dihydrofolate reductase: folA.
Folate => Tetrahydrofolate. Tetrahydrofolate + 2 NAD+ <=> Folate + 2 NADH + 2 H+ (R00937, EC 1.5.1.3). Catalysed by dihydrofolate reductase: folA.
Tetrahydrofolate <=> THF-L-glutamate. ATP + Tetrahydrofolate + L-Glutamate <=> ADP + Orthophosphate + THF-L-glutamate (R00942, EC 6.3.2.17). Catalysed by dihydrofolate synthase / folylpolyglutamate synthase: folC.
Folate => Tetrahydrofolate. Tetrahydrofolate + 2 NADP+ <=> Folate + 2 NADPH + 2 H+ (R00940, EC 1.5.1.3). Catalysed by dihydrofolate reductase: folA.
Dihydrofolate <=> Folate. Dihydrofolate + NADP+ <=> Folate + NADPH + H+ (R02236, EC 1.5.1.3). Catalysed by dihydrofolate reductase: folA.
Thiamine => 5-(2-Hydroxyethyl)-4-methylthiazole + 4-Amino-5-hydroxymethyl-2-methylpyrimidine. Thiamine + H2O <=> 4-Amino-5-hydroxymethyl-2-methylpyrimidine + 5-(2-Hydroxyethyl)-4-methylthiazole + H+ (R02133, EC 3.5.99.2). Catalysed by thiaminase (transcriptional activator TenA): PM1264.
4-Amino-5-hydroxymethyl-2-methylpyrimidine => 4-Amino-2-methyl-5-(phosphooxymethyl)pyrimidine. ATP + 4-Amino-5-hydroxymethyl-2-methylpyrimidine <=> ADP + 4-Amino-2-methyl-5-(phosphooxymethyl)pyrimidine (R03471, EC 2.7.1.49). Catalysed by hydroxymethylpyrimidine/phosphomethylpyrimidine kinase: thiD.
5-(2-Hydroxyethyl)-4-methylthiazole => 4-Methyl-5-(2-phosphooxyethyl)thiazole. ATP + 5-(2-Hydroxyethyl)-4-methylthiazole <=> ADP + 4-Methyl-5-(2-phosphooxyethyl)thiazole (R04448, EC 2.7.1.50). Catalysed by hydroxyethylthiazole kinase: thiM (PM1262).
Enzyme N6-(dihydrolipoyl)lysine <=> Enzyme N6-(lipoyl)lysine. Enzyme N6-(dihydrolipoyl)lysine + NAD+ <=> Enzyme N6-(lipoyl)lysine + NADH + H+ (R07618, EC 1.8.1.4). Catalysed by dihydrolipoyl dehydrogenase: lpdA (PM0893).
Pyridoxal <=> Pyridoxal phosphate. ATP + Pyridoxal <=> ADP + Pyridoxal phosphate (R00174, EC 2.7.1.35). Catalysed by pyridoxine kinase: pdxY (PM0290).
L-Methionine => S-Adenosyl-L-methionine. Orthophosphate + Diphosphate + S-Adenosyl-L-methionine <=> ATP + L-Methionine + H2O (R00177, EC 2.5.1.6). Catalysed by S-adenosylmethionine synthetase: metX (PM1027).
Pyridoxine <=> Pyridoxine phosphate. ATP + Pyridoxine <=> ADP + Pyridoxine phosphate (R01909, EC 2.7.1.35). Catalysed by pyridoxine kinase: pdxY.
L-Cysteine => [Enzyme]-S-sulfanylcysteine. [Enzyme]-cysteine + L-Cysteine <=> [Enzyme]-S-sulfanylcysteine + L-Alanine (R07460, EC 2.8.1.7). Catalysed by cysteine desulfurase: nifS_1 (PM0318).
7,8-Dihydrobiopterin => Tetrahydrobiopterin. Tetrahydrobiopterin + NADP+ <=> 7,8-Dihydrobiopterin + NADPH + H+ (R11765, EC 1.5.1.3). Catalysed by dihydrofolate reductase: folA.
THF-polyglutamate <=> THF-polyglutamate. ATP + THF-polyglutamate(n) + L-Glutamate <=> ADP + Orthophosphate + THF-polyglutamate(n+1) (R04241, EC 6.3.2.17). Catalysed by dihydrofolate synthase / folylpolyglutamate synthase: folC.

This pathway is Biosynthesis of cofactors - Pasteurella multocida subsp. multocida Pm70.
KEGG pathway pmu01240
Class: Pathway map

[Modules complete in this genome]
Riboflavin biosynthesis, plants and bacteria, GTP => riboflavin/FMN/FAD (M00125)
Tetrahydrofolate biosynthesis, GTP => THF (M00126)
Adenine ribonucleotide biosynthesis, IMP => ADP,ATP (M00049)
Pyrimidine ribonucleotide biosynthesis, UMP => UDP/UTP,CDP/CTP (M00052)
Menaquinone biosynthesis, chorismate (+ polyprenyl-PP) => menaquinol (M00116)
Ubiquinone biosynthesis, prokaryotes, chorismate (+ polyprenyl-PP) => ubiquinol (M00117)
Coenzyme A biosynthesis, pantothenate => CoA (M00120)
Heme biosynthesis, plants and bacteria, glutamate => heme (M00121)
Biotin biosynthesis, pimeloyl-ACP/CoA => biotin (M00123)
Pimeloyl-ACP biosynthesis, BioC-BioH pathway, malonyl-ACP => pimeloyl-ACP (M00572)
Lipoic acid biosynthesis, plants and bacteria, octanoyl-ACP => dihydrolipoyl-E2/H (M00881)
Molybdenum cofactor biosynthesis, GTP => molybdenum cofactor (M00880)
Pyridoxal phosphate biosynthesis, R5P + glyceraldehyde-3P + glutamine => pyridoxal-P (M00916)
